698951.3 (emmamglass/bacterialvaginosis_interactions): Sphingolipid metabolism
Organism: Gardnerella vaginalis 75712
6 reactions and 7 genes.
The model file names no subsystems; reactions are grouped by the subsystem or pathway that their identifiers have in BiGG, VMH, KEGG or MetaCyc, so a group may be only a fragment of its pathway.
Identifiers like vir:X953_15095 are KEGG genes, often of other species, which seem to stand in for this genome's matching genes.

1. Sulfatide sulfohydrolase, EC 3.1.6.1, 3.1.6.8
   Sulfatide + H2O ⇌ Cerebroside + Sulfate + H+  (cytosol)
   Genes: vir:X953_15095

2. Acylneuraminyl hydrolase, EC 3.2.1.18
   5-acetamido-3,5-dideoxy-D-glycero-beta-D-galacto-non-2-ulopyranosonate + Cerebroside ⇌ GM4 + H2O  (cytosol)
   Genes: gvh:HMPREF9231_0063 or gvg:HMPREF0421_20186

3. R06099, EC 3.2.1.23
   LacCer + H2O ⇌ alpha-D-Galactose + Glucocerebroside  (cytosol)
   Genes: alus:STSP2_02529 or bbp:BBPR_0482 or gvh:HMPREF9231_1385 or tit:Thit_0052

4. ATP:sphinganine 1-phosphotransferase, EC 2.7.1.91
   Sphinganine + ATP ⇌ Sphinganine 1-phosphate + ADP + H+  (cytosol)

5. Sphinganine:NADP+ 3-oxidoreductase, EC 1.1.1.102
   NADP + Sphinganine ⇌ 3-Dehydrosphinganine + NADPH + H+  (cytosol)

6. Palmitoyl-CoA:L-serine C-palmitoyltransferase (decarboxylating), EC 2.3.1.50
   L-Serine + H+ + Palmitoyl-CoA ⇌ 3-Dehydrosphinganine + CoA + CO2  (cytosol)

Genes: vir:X953_15095, alus:STSP2_02529, bbp:BBPR_0482, gvh:HMPREF9231_1385, tit:Thit_0052, gvh:HMPREF9231_0063, gvg:HMPREF0421_20186